AGORA2 Enterococcus faecalis D173: CoA synthesis
Organism: Enterococcus faecalis D173
11 reactions and 11 genes.

- apoprotein + CoA → acyl carrier protein + H+ + adenosine 3,5-bismonophosphate(4-) in the cytosol. acyl-carrier protein synthase (EC 2.7.8.7), encoded by WOS_RS07205. MetaNetX MNXR81542.
- 3-methyl-2-oxobutanoate + H2O + 5,10-Methylenetetrahydrofolate → 2-Dehydropantoate + 5,6,7,8-Tetrahydrofolate in the cytosol. 3-methyl-2-oxobutanoate hydroxymethyltransferase (EC 2.1.2.11), encoded by 1169310.3.1691.peg. MetaNetX MNXR3626.
- 2-Dehydropantoate + H+ + NADPH → NADP+ + (R)-Pantoate in the cytosol. 2-dehydropantoate 2-reductase (EC 1.1.1.169), encoded by 1169310.3.1519.peg or 1169310.3.2031.peg.
- beta-alanine + ATP + (R)-Pantoate → AMP + H+ + (R)-Pantothenate + Diphosphate in the cytosol. pantothenate synthase (EC 6.3.2.1), encoded by 1169310.3.1690.peg. MetaNetX MNXR4088.
- ATP + (R)-Pantothenate → D-4-Phosphopantothenate + ADP + H+ in the cytosol. Pantothenate Kinase (EC 2.7.1.33), encoded by 1169310.3.206_7.peg. Rhea 16376; KEGG R03018; MetaNetX MNXR103050.
- D-4-Phosphopantothenate + ATP + L-cysteine → N-((R)-4-Phosphopantothenoyl)-L-cysteine + AMP + H+ + Diphosphate in the cytosol. Phosphopantothenate-Cysteine Ligase (EC 6.3.2.-, 6.3.2.5), encoded by WOS_RS14600. Rhea 25159; KEGG R04230; MetaNetX MNXR103120.
- N-((R)-4-Phosphopantothenoyl)-L-cysteine + H+ → CO2 + Pantetheine 4-phosphate in the cytosol. Phosphopantothenoylcysteine Decarboxylase (EC 4.1.1.36), encoded by 1169310.3.2190.peg. Rhea 16796; KEGG R03269; MetaNetX MNXR103098.
- ATP + H+ + Pantetheine 4-phosphate → Dephospho-CoA + Diphosphate in the cytosol. Phosphopantetheine Adenylyltransferase (Ec 2.7.7.3), encoded by 1169310.3.2037_15.peg. MetaNetX MNXR4514.
- ATP + Dephospho-CoA → ADP + CoA + H+ in the cytosol. Dephospho Coenzyme A Kinase (EC 2.7.1.24), encoded by 1169310.3.755_12.peg. Rhea 18248; KEGG R00130; MetaNetX MNXR97762.
- ATP + pantetheine ⇌ ADP + H+ + Pantetheine 4-phosphate in the cytosol. ATP:Pantothenate 4-Phosphotransferase (EC 2.7.1.33), encoded by 1169310.3.206_7.peg. MetaNetX MNXR5843.
- D-4-Phosphopantothenate + CTP + L-cysteine → N-((R)-4-Phosphopantothenoyl)-L-cysteine + CMP + H+ + Diphosphate in the cytosol. (R)-4-Phosphopantothenate:L-Cysteine Ligase Ec:6.3.2.5, encoded by 1169310.3.2189.peg. MetaNetX MNXR4400.

Genes: WOS_RS07205, 1169310.3.755_12.peg, 1169310.3.1519.peg, 1169310.3.2031.peg, 1169310.3.1691.peg, 1169310.3.1690.peg, 1169310.3.206_7.peg, 1169310.3.2190.peg, WOS_RS14600, 1169310.3.2037_15.peg, 1169310.3.2189.peg